Cardiolipin Biosynthesis CL(14:0/15:1(11Z)/15:1(11Z)/26:1(11Z)) (SMP0007939, PW008797)

Organism: Saccharomyces cerevisiae
Category: Metabolite Pathway / Metabolic

Reactions
1. Hydrogen Ion + Glycerone phosphate + NADPH => NADP + Glycerol 3-phosphate
2. (2E)-Hexadecenoyl-CoA + Glycerol 3-phosphate => Coenzyme A + 1-palmitoylglycerol 3-phosphate; catalysed by Glycerol-3-phosphate O-acyltransferase (GPT2, SCT1)
3. Palmityl-CoA + 1-palmitoylglycerol 3-phosphate => Coenzyme A + PA(14:0/15:1(11Z)); catalysed by oleoyl-CoA: lysophosphatidate acyltransferase (LOA1, ALE1, TGL4, SLC1, TGL5)
4. Transport: PA(14:0/15:1(11Z)) [Mitochondrial Outer Membrane] => PA(14:0/15:1(11Z)) [Inner Membrane]; transporter: Ups1/Mdm35p heterodimer (UPS1, MDM35)
5. Transport: PA(14:0/15:1(11Z)) [Endoplasmic Reticulum] => PA(14:0/15:1(11Z)) [Mitochondrial Outer Membrane]; transporter: ERMES COMPLEX (MMM1, MDM12, MDM10, MDM34)
6. Cytidine triphosphate + PA(14:0/15:1(11Z)) + Hydrogen Ion => CDP-DG(14:0/15:1(11Z)) + Pyrophosphate; catalysed by Phosphatidate cytidylyltransferase (CDS1, TAM41); EC 2.7.7.41
7. CDP-DG(14:0/15:1(11Z)) + Glycerol 3-phosphate => Cytidine monophosphate + PGP(16:0/16:0) + Hydrogen Ion; catalysed by CDP-diacylglycerol--glycerol-3-phosphate 3-phosphatidyltransferase (PGS1); EC 2.7.8.5
8. Water + PGP(16:0/16:0) => PG(16:0/16:0) + Phosphate; catalysed by Phosphatidylglycerophosphatase GEP4, mitochondrial (GEP4); EC 3.1.3.27
9. PG(16:0/16:0) + CDP-DG(15:1(11Z)/26:1(11Z)) => Cytidine monophosphate + Hydrogen Ion + CL(14:0/15:1(11Z)/15:1(11Z)/26:1(11Z)); catalysed by Cardiolipin synthase (CMP-forming) (CRD1); EC 2.7.8.41
10. CL(14:0/15:1(11Z)/15:1(11Z)/26:1(11Z)) => CL(14:0/15:1(11Z)/15:1(11Z)/26:1(11Z)) (the change is not specified)
11. CL(14:0/15:1(11Z)/15:1(11Z)/26:1(11Z)) => 1-MLCL(0:0/16:0/16:0/16:0); catalysed by lipase Cldp1 (CENPK1137D_3078)
12. 1-MLCL(0:0/16:0/16:0/16:0) => 2-MLCL(16:0/16:0/16:0/0:0)
13. 2-MLCL(16:0/16:0/16:0/0:0) => 2-MLCL(16:0/16:0/16:0/0:0) (the change is not specified)
14. 2-MLCL(16:0/16:0/16:0/0:0) => CL(14:0/15:1(11Z)/15:1(11Z)/26:1(11Z)); catalysed by transacylase Taz1p (CENPK1137D_1833)

Proteins
Glycerol-3-phosphate O-acyltransferase 2 (GPT2, P36148); Glycerol-3-phosphate O-acyltransferase 1 (SCT1, P32784); acyl-CoA:lyso-phospholipid acyltransferase (ALE1, Q08548); Probable 1-acyl-sn-glycerol-3-phosphate acyltransferase (SLC1, P33333); Lipase 4 (TGL4, P36165); Lysophosphatidic acid:oleoyl-CoA acyltransferase 1 (LOA1, Q06508); Lipase 5 (TGL5, Q12043); CDP-diacylglycerol--glycerol-3-phosphate 3-phosphatidyltransferase (PGS1, P25578); Phosphatidate cytidylyltransferase, mitochondrial (TAM41, P53230); Phosphatidylglycerophosphatase GEP4, mitochondrial (GEP4, P38812); Protein UPS1, mitochondrial (UPS1, Q05776); Mitochondrial distribution and morphology protein 34 (MDM34, P53083); Phosphatidate cytidylyltransferase (CDS1, P38221); Mitochondrial distribution and morphology protein 35 (MDM35, O60200); Maintenance of mitochondrial morphology protein 1 (MMM1, P41800); Mitochondrial distribution and morphology protein 10 (MDM10, P18409); Mitochondrial distribution and morphology protein 12 (MDM12, Q92328); Cardiolipin synthase (CMP-forming) (CRD1, Q07560); lipase Cldp1 (CENPK1137D_3078, N1P9W4); transacylase Taz1p (CENPK1137D_1833, N1NWI7)

Metabolites
(2E)-Hexadecenoyl-CoA; 1-MLCL(0:0/16:0/16:0/16:0); 1-palmitoylglycerol 3-phosphate; 2-MLCL(16:0/16:0/16:0/0:0); CDP-DG(14:0/15:1(11Z)); CDP-DG(15:1(11Z)/26:1(11Z)); CL(14:0/15:1(11Z)/15:1(11Z)/26:1(11Z)); Coenzyme A; Cytidine monophosphate; Cytidine triphosphate; Glycerol 3-phosphate; Glycerone phosphate; Hydrogen Ion; NADP; NADPH; PA(14:0/15:1(11Z)); PG(16:0/16:0); PGP(16:0/16:0); Palmityl-CoA; Phosphate; Pyrophosphate; Water

Summary
The biosynthesis of cardiolipin (CL) begins in the endoplasmic reticulum. Glycerone phosphate interacts with an NADPH resulting in the release of NADP and glycerol 3-phosphate. Glycerol 3-phosphate reacts with glycerol-3-phosphate O-acyltransferase resulting in the release of 1-acyl-sn-glycerol 3-phosphate (lysophosphatidic acid or LysoPA). The resulting compound reacts with an acyl-CoA via lysophosphatidate acyltransferase, resulting in the release of a phosphatidic acid (PA or 1,2-diacyl-sn-glycerol 3-phosphate). Phosphatidic acid is transported to the mitochondrial outer membrane. Once in, it gets transported into the mitochondrial inner membrane. The phosphatidic acid reacts with cytidine triphosphate through a phosphatidate cytidyltransferase resulting in the release of a CDP-diacylglycerol (CDP-DG). The resulting compound reacts with a glycerol 3-phosphate through a CDP-diacylglycerol-glycerol-3-phosphate 3-phosphatidyltransferase resulting in the release of cytidine monophosphate and phosphatidylglycerophosphate (PGP). PGP reacts with phosphatidylglycerophosphatase GEP4 resulting in the release of phosphatidylglycerol (PG). PG reacts with a CDP-DG through a cardiolipin synthase resulting in the release of CL and cytidine monophosphate. Cardiolipin remodelling begins with the removal of an acyl chain to form 1-monolysocardiolipin (1-MLCL) via the lipase Cld1p. This is followed by the enzyme Taz1p transferring an acyl chain from a phospholipid (e.g. phosphatidylcholine) to reform cardiolipin.

References
PMID 8196651, PMID 7961476, PMID 15210723, PMID 7476212, PMID 8789261, PMID 9169874, PMID 11544256, PMID 8196765, PMID 24374639, PMID 7608137, PMID 1332308, PMID 8972579, PMID 8203164